One subsystem of ELEG2014-04.16 (ImNotaGit/MTA), a genome-scale metabolic model of an organism or community that the file does not name: 45 reactions.

- cyclic-GMP [cytosol] <=> cyclic-GMP [nucleus]. 35cGMP nuclear transport, no gene assigned.
- ammonia [cytosol] <=> ammonia [nucleus]. AMMONIA nuclear transport (diffusion), no gene assigned.
- a reduced thioredoxin [cytosol] <=> a reduced thioredoxin [nucleus]. Red Thioredoxin nuclear transport (diffusion), no gene assigned.
- an oxidized thioredoxin [cytosol] <=> an oxidized thioredoxin [nucleus]. Oxidized Thioredoxin nuclear transport (diffusion), no gene assigned.
- protein lysine [cytosol] <=> protein lysine [nucleus]. peptide (lysine) nuclear transport via diffusion, no gene assigned.
- a 1-phosphatidyl-1D-myo-inositol 5-phosphate [cytosol] <=> a 1-phosphatidyl-1D-myo-inositol 5-phosphate [nucleus]. phosphatidylinositol 5 transport (diffusion), no gene assigned.
- an L-1-phosphatidyl-inositol [cytosol] <=> an L-1-phosphatidyl-inositol [nucleus]. phosphatidylinositol nuclear transport (diffusion), no gene assigned.
- acetyl-CoA [cytosol] <=> acetyl-CoA [nucleus]. acetyl-CoA transport, nuclear, no gene assigned.
- acetylcholine [nucleus] <=> acetylcholine [cytosol]. Acetylcholin transport, nuclear trhough pores, no gene assigned.
- S-adenosyl-L-homocysteine [cytosol] <=> S-adenosyl-L-homocysteine [nucleus]. S-adenosyl-L-homocysteine nuclear transport, no gene assigned.
- S-adenosyl-L-methionine [cytosol] <=> S-adenosyl-L-methionine [nucleus]. S-adenosyl-L-methionine nuclear transport, no gene assigned.
- ATP [cytosol] <=> ATP [nucleus]. ATP diffusion in nucleus, no gene assigned.
- choline [cytosol] <=> choline [nucleus]. Choline transport, nuclear through pores, no gene assigned.
- CO2 [nucleus] <=> CO2 [cytosol]. CO2 nuclear transport via diffusion, no gene assigned.
- CoA [cytosol] <=> CoA [nucleus]. coenzyme A transport, nuclear, no gene assigned.
- CTP [cytosol] <=> CTP [nucleus]. CTP diffusion in nucleus, no gene assigned.
- dATP [cytosol] <=> dATP [nucleus]. dATP diffusion in nucleus, no gene assigned.
- cytidine [cytosol] <=> cytidine [nucleus]. cytidine  transport in nucleus, no gene assigned.
- dCTP [cytosol] <=> dCTP [nucleus]. dCTP diffusion in nucleus, no gene assigned.
- dGTP [cytosol] <=> dGTP [nucleus]. dGTP diffusion in nucleus, no gene assigned.
- dIDP [cytosol] <=> dIDP [nucleus]. dIDP nuclear transport, no gene assigned.
- dITP [cytosol] <=> dITP [nucleus]. dITP nuclear transport, no gene assigned.
- nicotinate adenine dinucleotide [cytosol] <=> nicotinate adenine dinucleotide [nucleus]. dNAD transport, nuclear trhough pore, no gene assigned.
- dTDP [cytosol] <=> dTDP [nucleus]. dTDP nuclear transport, no gene assigned.
- dTTP [cytosol] <=> dTTP [nucleus]. dTTP diffusion in nucleus, no gene assigned.
- dUDP [cytosol] <=> dUDP [nucleus]. dUDP nuclear transport, no gene assigned.
- dUMP [cytosol] <=> dUMP [nucleus]. dUMP nuclear transport, no gene assigned.
- deoxyuridine [cytosol] <=> deoxyuridine [nucleus]. deoxyuridine  transport in nucleus, no gene assigned.
- formate [cytosol] <=> formate [nucleus]. Formate transport, nuclear, no gene assigned.
- GMP [cytosol] <=> GMP [nucleus]. GMP nuclear transport, no gene assigned.
- GTP [cytosol] <=> GTP [nucleus]. GTP diffusion in nucleus, no gene assigned.
- hydrogen peroxide [cytosol] <=> hydrogen peroxide [nucleus]. hydrogen peroxide nuclear transport, no gene assigned.
- H2O [nucleus] <=> H2O [cytosol]. water nuclear transport, no gene assigned.
- L-lysine [cytosol] <=> L-lysine [nucleus]. L-lysine transport, nuclear, no gene assigned.
- NAD+ [nucleus] <=> NAD+ [cytosol]. NAD transport, nuclear through pores, no gene assigned.
- NADPH [nucleus] <=> NADPH [cytosol]. NADPH transport, nuclear through pores, no gene assigned.
- nicotinate-D-ribonucleotide [cytosol] <=> nicotinate-D-ribonucleotide [nucleus]. NICRNT transport, nuclear trhough pore, no gene assigned.
- nicotinamide mononucleotide [cytosol] <=> nicotinamide mononucleotide [nucleus]. NMN transport, nuclear trhough pore, no gene assigned.
- superoxide [cytosol] <=> superoxide [nucleus]. superoxide anion transport via diffusion (nucleus), no gene assigned.
- oxygen [cytosol] <=> oxygen [nucleus]. O2 nuclear transport, no gene assigned.
- phosphate [nucleus] <=> phosphate [cytosol]. phosphate transport, nuclear, no gene assigned.
- PPPi [cytosol] <=> PPPi [nucleus]. Inorganic triphosphate transport through nuclear pore, no gene assigned.
- diphosphate [cytosol] <=> diphosphate [nucleus]. Inorganic diphosphate transport through nuclear pore, no gene assigned.
- uridine [cytosol] <=> uridine [nucleus]. uridine  transport in nucleus, no gene assigned.
- IDP [cytosol] <=> IDP [nucleus]. IDP nuclear transport, no gene assigned.

Subsystem: Transport Nuclear